salmonella.xml.me (danielhyduke/cobrapy), a genome-scale metabolic model of Salmonella enterica subsp. enterica serovar Typhimurium str. LT2: subsystems with one or two reactions

Glutamate metabolism
- ATP + L-Glutamate + Ammonium => ADP + H + L-Glutamine + Phosphate in the cytoplasm. glutamine synthetase (EC 6.3.1.2), encoded by glnA [STM4007].
- Nicotinamide-adenine-dinucleotide-phosphate--reduced + L-Glutamine + H + 2-Oxoglutarate => 2 L-Glutamate + Nicotinamide-adenine-dinucleotide-phosphate in the cytoplasm. glutamate synthase NADPH (EC 1.4.1.13), encoded by gltB [STM3330] and gltD [STM3331].

tRNA charging
- ATP + L-Tyrosine + tRNA-Tyr => Diphosphate + AMP + L-Tyrosyl-tRNA-Tyr in the cytoplasm. tyrosyl tRNA synthetase (EC 6.1.1.1), encoded by tyrS [STM1449].
- ATP + L-Valine + tRNA-Val => Diphosphate + AMP + L-Valyl-tRNA-Val in the cytoplasm. Valyl tRNA synthetase (EC 6.1.1.9), encoded by valS [STM4475].

aminophosphonate metabolism
- 2-Aminoethylphosphonate + Pyruvate => Phosphonoacetaldehyde + L-Alanine in the cytoplasm. 2 aminoethylphosphonate pyruvate transaminase (EC 2.6.1.37), encoded by phnW [STM0431].
- H2O + Phosphonoacetaldehyde => Acetaldehyde + Phosphate in the cytoplasm. phosphonoacetaldehyde hydrolase (EC 3.11.1.1), encoded by phnX [STM0432].